One subsystem of Gut microbiome atlas model msp_0295, a genome-scale metabolic model of Desulfovibrio fairfieldensis (metagenomic species pangenome msp_0295): 167 reactions.
The model file names no subsystems; reactions are grouped by the subsystem or pathway that their identifiers have in BiGG, VMH, KEGG or MetaCyc, so a group may be only a fragment of its pathway.

1. cytochrome-c peroxidase, EC 1.11.1.5
   2 Cytochrome c2+ [cytosol] + 2 H+ [extracellular] + H2O2 [extracellular] → 2 Cytochrome c3+ [cytosol] + 2 H2O [extracellular]

2. cytochrome-c oxidase (2 protons translocated), EC 1.9.3.1
   0.5 O2 [cytosol] + 4 H+ [cytosol] + 2 Cytochrome c2+ [cytosol] → H2O [cytosol] + 2 Cytochrome c3+ [cytosol] + 2 H+ [extracellularC]

3. t_Cl
   Cl- [boundary] ⇌ Cl- [cytosol]

4. t_Sulfate
   Sulfate [boundary] ⇌ Sulfate [cytosol]

5. t_Cu2+
   Cu2+ [boundary] ⇌ Cu2+ [cytosol]

6. t_Mg
   Mg [boundary] ⇌ Mg [cytosol]

7. t_Ca2+
   Ca2+ [boundary] ⇌ Ca2+ [cytosol]

8. t_NH3
   NH3 [boundary] ⇌ NH3 [cytosol]

9. t_H2O
   H2O [boundary] ⇌ H2O [cytosol]

10. t_Biomass
   Biomass [boundary] ⇌ Biomass [cytosol]

11. t_Butyrate
   Butyrate [boundary] ⇌ Butyrate [cytosol]

12. t_D-Lactate
   D-Lactate [boundary] ⇌ D-Lactate [cytosol]

13. t_Ethanol
   Ethanol [boundary] ⇌ Ethanol [cytosol]

14. t_Formate
   Formate [boundary] ⇌ Formate [cytosol]

15. t_H2
   H2 [boundary] ⇌ H2 [cytosol]

16. t_L-Lactate
   L-Lactate [boundary] ⇌ L-Lactate [cytosol]

17. t_Nitrite
   Nitrite [boundary] ⇌ Nitrite [cytosol]

18. t_Phosphate
   Phosphate [boundary] ⇌ Phosphate [cytosol]

19. t_Propionate
   Propionate [boundary] ⇌ Propionate [cytosol]

20. t_O2
   O2 [boundary] ⇌ O2 [cytosol]

21. t_D-Glucose
   D-Glucose [boundary] ⇌ D-Glucose [cytosol]

22. t_CO2
   CO2 [boundary] ⇌ CO2 [cytosol]

23. t_Acetate
   Acetate [boundary] ⇌ Acetate [cytosol]

24. t_Succinate
   Succinate [boundary] ⇌ Succinate [cytosol]

25. t_(S,S)-2,3-Butanediol
   (S,S)-2,3-Butanediol [boundary] ⇌ (S,S)-2,3-Butanediol [cytosol]

26. t_H2S
   H2S [boundary] ⇌ H2S [cytosol]

27. t_Fe2
   Fe2+ [boundary] ⇌ Fe2+ [cytosol]

28. t_fe3
   fe3 [boundary] ⇌ fe3 [cytosol]

29. t_Acetaldehyde
   Acetaldehyde [boundary] ⇌ Acetaldehyde [cytosol]

30. t_Adenosine
   Adenosine [boundary] ⇌ Adenosine [cytosol]

31. t_AMP
   AMP [boundary] ⇌ AMP [cytosol]

32. t_Amylotriose
   Amylotriose [boundary] ⇌ Amylotriose [cytosol]

33. t_BIOT
   BIOT [boundary] ⇌ BIOT [cytosol]

34. t_Choline
   Choline [boundary] ⇌ Choline [cytosol]

35. t_Cytidine
   Cytidine [boundary] ⇌ Cytidine [cytosol]

36. t_Cytosine
   Cytosine [boundary] ⇌ Cytosine [cytosol]

37. t_DAlanine
   D-Alanine [boundary] ⇌ D-Alanine [cytosol]

38. t_Deoxyadenosine
   Deoxyadenosine [boundary] ⇌ Deoxyadenosine [cytosol]

39. t_Deoxycytidine
   Deoxycytidine [boundary] ⇌ Deoxycytidine [cytosol]

40. t_Deoxyguanosine
   Deoxyguanosine [boundary] ⇌ Deoxyguanosine [cytosol]

41. t_Deoxyinosine
   Deoxyinosine [boundary] ⇌ Deoxyinosine [cytosol]

42. t_Deoxyuridine
   Deoxyuridine [boundary] ⇌ Deoxyuridine [cytosol]

43. t_DRibose
   D-Ribose [boundary] ⇌ D-Ribose [cytosol]

44. t_DSerine
   D-Serine [boundary] ⇌ D-Serine [cytosol]

45. t_Glycerol
   Glycerol [boundary] ⇌ Glycerol [cytosol]

46. t_GSH
   GSH [boundary] ⇌ GSH [cytosol]

47. t_Guanine
   Guanine [boundary] ⇌ Guanine [cytosol]

48. t_H2S2O3
   H2S2O3 [boundary] ⇌ H2S2O3 [cytosol]

49. t_Heme
   Heme [boundary] ⇌ Heme [cytosol]

50. t_Homocysteine
   Homocysteine [boundary] ⇌ Homocysteine [cytosol]

51. t_HYXN
   HYXN [boundary] ⇌ HYXN [cytosol]

52. t_Inosine
   Inosine [boundary] ⇌ Inosine [cytosol]

53. t_LACT
   LACT [boundary] ⇌ LACT [cytosol]

54. t_LAlanine
   L-Alanine [boundary] ⇌ L-Alanine [cytosol]

55. t_LArginine
   L-Arginine [boundary] ⇌ L-Arginine [cytosol]

56. t_LAsparagine
   L-Asparagine [boundary] ⇌ L-Asparagine [cytosol]

57. t_LAspartate
   L-Aspartate [boundary] ⇌ L-Aspartate [cytosol]

58. t_LCysteine
   L-Cysteine [boundary] ⇌ L-Cysteine [cytosol]

59. t_LGlutamate
   L-Glutamate [boundary] ⇌ L-Glutamate [cytosol]

60. t_LGlutamine
   L-Glutamine [boundary] ⇌ L-Glutamine [cytosol]

61. t_LHistidine
   L-Histidine [boundary] ⇌ L-Histidine [cytosol]

62. t_LInositol
   L-Inositol [boundary] ⇌ L-Inositol [cytosol]

63. t_LIsoleucine
   L-Isoleucine [boundary] ⇌ L-Isoleucine [cytosol]

64. t_LLeucine
   L-Leucine [boundary] ⇌ L-Leucine [cytosol]

65. t_LLysine
   L-Lysine [boundary] ⇌ L-Lysine [cytosol]

66. t_LMethionine
   L-Methionine [boundary] ⇌ L-Methionine [cytosol]

67. t_LPhenylalanine
   L-Phenylalanine [boundary] ⇌ L-Phenylalanine [cytosol]

68. t_LThreonine
   L-Threonine [boundary] ⇌ L-Threonine [cytosol]

69. t_LTryptophan
   L-Tryptophan [boundary] ⇌ L-Tryptophan [cytosol]

70. t_LTyrosine
   L-Tyrosine [boundary] ⇌ L-Tyrosine [cytosol]

71. t_LValine
   L-Valine [boundary] ⇌ L-Valine [cytosol]

72. t_Maltose
   Maltose [boundary] ⇌ Maltose [cytosol]

73. t_Niacin
   Niacin [boundary] ⇌ Niacin [cytosol]

74. t_Ornithine
   Ornithine [boundary] ⇌ Ornithine [cytosol]

75. t_PPi
   PPi [boundary] ⇌ PPi [cytosol]

76. t_Pyridoxol
   Pyridoxol [boundary] ⇌ Pyridoxol [cytosol]

77. t_XAN
   XAN [boundary] ⇌ XAN [cytosol]

78. t_(R)3Hydroxybutanoate
   (R)-3-Hydroxybutanoate [boundary] ⇌ (R)-3-Hydroxybutanoate [cytosol]

79. t_1,3Propanediol
   1,3-Propanediol [boundary] ⇌ 1,3-Propanediol [cytosol]

80. t_5Deoxyadenosine
   5'-Deoxyadenosine [boundary] ⇌ 5'-Deoxyadenosine [cytosol]

81. t_Acetoacetate
   Acetoacetate [boundary] ⇌ Acetoacetate [cytosol]

82. t_BET
   BET [boundary] ⇌ BET [cytosol]

83. t_Calomide
   Calomide [boundary] ⇌ Calomide [cytosol]

84. t_Carnosine
   Carnosine [boundary] ⇌ Carnosine [cytosol]

85. t_Cbl
   Cbl [boundary] ⇌ Cbl [cytosol]

86. t_Citrate
   Citrate [boundary] ⇌ Citrate [cytosol]

87. t_CysGly
   Cys-Gly [boundary] ⇌ Cys-Gly [cytosol]

88. t_Dulcose
   Dulcose [boundary] ⇌ Dulcose [cytosol]

89. t_Glycine
   Glycine [boundary] ⇌ Glycine [cytosol]

90. t_Glycolaldehyde
   Glycolaldehyde [boundary] ⇌ Glycolaldehyde [cytosol]

91. t_LProline
   L-Proline [boundary] ⇌ L-Proline [cytosol]

92. t_Maltohexaose
   Maltohexaose [boundary] ⇌ Maltohexaose [cytosol]

93. t_Methanol
   Methanol [boundary] ⇌ Methanol [cytosol]

94. t_NAcetylDglucosamine
   N-Acetyl-D-glucosamine [boundary] ⇌ N-Acetyl-D-glucosamine [cytosol]

95. t_PM
   PM [boundary] ⇌ PM [cytosol]

96. t_Putrescine
   Putrescine [boundary] ⇌ Putrescine [cytosol]

97. t_Pyridoxal
   Pyridoxal [boundary] ⇌ Pyridoxal [cytosol]

98. t_Riboflavin
   Riboflavin [boundary] ⇌ Riboflavin [cytosol]

99. t_Sorbitol
   Sorbitol [boundary] ⇌ Sorbitol [cytosol]

100. t_Spermidine
   Spermidine [boundary] ⇌ Spermidine [cytosol]

101. t_Sucrose
   Sucrose [boundary] ⇌ Sucrose [cytosol]

102. t_Taurine
   Taurine [boundary] ⇌ Taurine [cytosol]

103. t_Thiamin
   Thiamin [boundary] ⇌ Thiamin [cytosol]

104. t_TRHL
   TRHL [boundary] ⇌ TRHL [cytosol]

105. t_Tryptamine
   Tryptamine [boundary] ⇌ Tryptamine [cytosol]

106. t_Tyramine
   Tyramine [boundary] ⇌ Tyramine [cytosol]

107. t_Uracil
   Uracil [boundary] ⇌ Uracil [cytosol]

108. t_Uridine
   Uridine [boundary] ⇌ Uridine [cytosol]

109. t_Mn2+
   Mn2+ [boundary] ⇌ Mn2+ [cytosol]

110. t_Formaldehyde
   Formaldehyde [boundary] ⇌ Formaldehyde [cytosol]

111. t_Fumarate
   Fumarate [boundary] ⇌ Fumarate [cytosol]

112. t_Oxidized glutathione
   Oxidized glutathione [boundary] ⇌ Oxidized glutathione [cytosol]

113. t_Adenine
   Adenine [boundary] ⇌ Adenine [cytosol]

114. t_Nicotinamide
   Nicotinamide [boundary] ⇌ Nicotinamide [cytosol]

115. t_4-Hydroxybenzoate
   4-Hydroxybenzoate [boundary] ⇌ 4-Hydroxybenzoate [cytosol]

116. t_Co2+
   Co2+ [boundary] ⇌ Co2+ [cytosol]

117. t_D-Glutamate
   D-Glutamate [boundary] ⇌ D-Glutamate [cytosol]

118. t_Nitrate
   Nitrate [boundary] ⇌ Nitrate [cytosol]

119. t_Chorismate
   Chorismate [boundary] ⇌ Chorismate [cytosol]

120. t_Folate
   Folate [boundary] ⇌ Folate [cytosol]

121. t_N-Acetyl-D-mannosamine
   N-Acetyl-D-mannosamine [boundary] ⇌ N-Acetyl-D-mannosamine [cytosol]

122. t_Siroheme
   Siroheme [boundary] ⇌ Siroheme [cytosol]

123. t_Pimelate
   Pimelate [boundary] ⇌ Pimelate [cytosol]

124. t_Selenate
   Selenate [boundary] ⇌ Selenate [cytosol]

125. t_Menaquinone 7
   Menaquinone 7 [boundary] ⇌ Menaquinone 7 [cytosol]

126. NADH dehydrogenase (menaquinone-7 & 4 protons), EC 1.6.5.3
   NADH [cytosol] + 5 H+ [cytosol] + Menaquinone 7 [cytosol] → NAD [cytosol] + mql7 [cytosol] + 4 H+ [extracellularC]

127. Nitrite Reductase, EC 1.7.2.2
   3 mql7 [cytosol] + 2 H+ [extracellular] + Nitrite [extracellular] → 3 Menaquinone 7 [cytosol] + NH3 [extracellular] + 2 H2O [extracellular]

128. NADH dehydrogenase (Menaquinone 7 & 2 protons)
   NADH [cytosol] + 3 H+ [cytosol] + Menaquinone 7 [cytosol] → NAD [cytosol] + mql7 [cytosol] + 2 H+ [extracellularC]

129. t_2-Demethylmenaquinone 8
   2-Demethylmenaquinone 8 [boundary] ⇌ 2-Demethylmenaquinone 8 [cytosol]

130. NADH dehydrogenase (demethylmenaquinone-8 & 3 protons) (periplasm), EC 1.6.5.3
   NADH [cytosol] + 2-Demethylmenaquinone 8 [cytosol] + H+ [extracellularC] → NAD [cytosol] + 2-Demethylmenaquinol 8 [cytosol]

131. NADH dehydrogenase (demethylmenaquinone-8 & 2.8 protons), EC 1.6.5.3
   NADH [cytosol] + 3.8 H+ [cytosol] + 2-Demethylmenaquinone 8 [cytosol] → NAD [cytosol] + 2-Demethylmenaquinol 8 [cytosol] + 2.8 H+ [extracellularC]

132. t_Menaquinone 8
   Menaquinone 8 [boundary] ⇌ Menaquinone 8 [cytosol]

133. NADH dehydrogenase (menaquinone-8 & 3 protons) (periplasm), EC 1.6.5.3
   NADH [cytosol] + 4 H+ [cytosol] + Menaquinone 8 [cytosol] → NAD [cytosol] + Menaquinol 8 [cytosol] + 3 H+ [extracellularC]

134. NADH dehydrogenase (menaquinone-8 & 2 protons), EC 1.6.5.3
   NADH [cytosol] + 3 H+ [cytosol] + Menaquinone 8 [cytosol] → NAD [cytosol] + Menaquinol 8 [cytosol] + 2 H+ [extracellularC]

135. t_Ubiquinone-8
   Ubiquinone-8 [boundary] ⇌ Ubiquinone-8 [cytosol]

136. t_2-Oxobutyrate
   2-Oxobutyrate [boundary] ⇌ 2-Oxobutyrate [cytosol]

137. t_3MOP
   3MOP [boundary] ⇌ 3MOP [cytosol]

138. t_ABEE
   ABEE [boundary] ⇌ ABEE [cytosol]

139. t_Neu5Ac
   Neu5Ac [boundary] ⇌ Neu5Ac [cytosol]

140. t_Glycerol-3-phosphate
   Glycerol-3-phosphate [boundary] ⇌ Glycerol-3-phosphate [cytosol]

141. t_H+
   H+ [boundary] ⇌ H+ [cytosol]

142. t_indol
   indol [boundary] ⇌ indol [cytosol]

143. t_Nicotinamide ribonucleotide
   Nicotinamide ribonucleotide [boundary] ⇌ Nicotinamide ribonucleotide [cytosol]

144. t_PAN
   PAN [boundary] ⇌ PAN [cytosol]

145. t_Pyridoxal phosphate
   Pyridoxal phosphate [boundary] ⇌ Pyridoxal phosphate [cytosol]

146. t_Zn2+
   Zn2+ [boundary] ⇌ Zn2+ [cytosol]

147. t_1,2-Diacyl-sn-glycerol dioctadecanoyl
   1,2-Diacyl-sn-glycerol dioctadecanoyl [boundary] ⇌ 1,2-Diacyl-sn-glycerol dioctadecanoyl [cytosol]

148. t_meso-2,6-Diaminopimelate
   meso-2,6-Diaminopimelate [boundary] ⇌ meso-2,6-Diaminopimelate [cytosol]

149. t_L-Serine
   L-Serine [boundary] ⇌ L-Serine [cytosol]

150. t_D-Fructose
   D-Fructose [boundary] ⇌ D-Fructose [cytosol]

151. t_D-Mannose
   D-Mannose [boundary] ⇌ D-Mannose [cytosol]

152. t_beta D-Galactose
   beta D-Galactose [boundary] ⇌ beta D-Galactose [cytosol]

153. t_Starch
   Starch [boundary] ⇌ Starch [cytosol]

154. t_octanoate
   octanoate [boundary] ⇌ octanoate [cytosol]

155. t_Melibiose
   Melibiose [boundary] ⇌ Melibiose [cytosol]

156. t_Amylose
   Amylose [boundary] ⇌ Amylose [cytosol]

157. t_Raffinose_Melitose
   Melitose [boundary] ⇌ Melitose [cytosol]

158. t_Isovaleric_acid
   Isovaleric acid [boundary] ⇌ Isovaleric acid [cytosol]

159. t_H2O2
   H2O2 [boundary] ⇌ H2O2 [cytosol]

160. t_Nitric_oxide
   NO [boundary] ⇌ NO [cytosol]

161. NADH dehydrogenase (ubiquinone-8 & 3 protons) (periplasm), EC 1.6.5.3
   NADH [cytosol] + 4 H+ [cytosol] + Ubiquinone-8 [cytosol] → NAD [cytosol] + Ubiquinol-8 [cytosol] + 3 H+ [extracellularC]

162. NADH:ubiquinone oxidoreductase, EC 1.6.5.3, 1.6.99.3
   QH2 [cytosol] → Q [cytosol] + 2 H+ [extracellularC]

163. NADH dehydrogenase (ubiquinone-8 & 4 protons), EC 1.6.5.3
   NADH [cytosol] + 5 H+ [cytosol] + Ubiquinone-8 [cytosol] → NAD [cytosol] + Ubiquinol-8 [cytosol] + 4 H+ [extracellularC]

164. NADH dehydrogenase (ubiquinone-8 & 3.5 protons), EC 1.6.5.3
   NADH [cytosol] + 4.5 H+ [cytosol] + Ubiquinone-8 [cytosol] → NAD [cytosol] + Ubiquinol-8 [cytosol] + 3.5 H+ [extracellularC]

165. t_Sulfite
   Sulfite [boundary] ⇌ Sulfite [cytosol]

166. Nitrite Reductase, EC 1.7.2.2
   3 methymenaquinol 7 [cytosol] + 2 H+ [extracellular] + Nitrite [extracellular] → 3 methylmenaquinone 7 [cytosol] + NH3 [extracellular] + 2 H2O [extracellular]

167. NADH dehydrogenase (methylmenaquinone-7 & 4 protons), EC 1.6.5.3
   NADH [cytosol] + 5 H+ [cytosol] + methylmenaquinone 7 [cytosol] → NAD [cytosol] + methymenaquinol 7 [cytosol] + 4 H+ [extracellularC]

Subsystem: Transport